One subsystem of Lactobacillus plantarum strain P22 (Tjmoutinho/Lactobacillus), a genome-scale metabolic model of Lactiplantibacillus plantarum: 7 reactions and 7 genes.
The model file names no subsystems; reactions are grouped by the subsystem or pathway that their identifiers have in BiGG, VMH, KEGG or MetaCyc, so a group may be only a fragment of its pathway.

- NAD + Glycerate <-> NADH + H+ + Tartronate semialdehyde in the cytosol. (R)-Glycerate:NAD+ oxidoreductase (EC 1.1.1.60), encoded by 1590_._325_._peg_._2911 or 1590_._325_._peg_._2911.
- NADP + Glycerate <-> NADPH + H+ + Tartronate semialdehyde in the cytosol. (R)-Glycerate:NADP+ oxidoreductase (EC 1.1.1.60), encoded by 1590_._325_._peg_._2911 or 1590_._325_._peg_._2911.
- Tartrate -> H2O + Oxaloacetate in the cytosol. (R,R)-tartrate hydro-lyase (oxaloacetate-forming) (EC 4.2.1.32), encoded by 1590_._325_._peg_._2728 or 1590_._325_._peg_._2727.
- NADP + Glycolate <-> NADPH + Glyoxalate + H+ in the cytosol. Glycolate:NADP+ oxidoreductase (EC 1.1.1.26, 1.1.1.79), encoded by 1590_._325_._peg_._144 and 1590_._325_._peg_._144.
- NAD + Glycolate <-> NADH + Glyoxalate + H+ in the cytosol. Glycolate:NAD+ oxidoreductase (EC 1.1.1.26, 1.1.1.29, 1.1.99.14), encoded by (1590_._325_._peg_._144 and 1590_._325_._peg_._144) or 1590_._325_._peg_._144.
- NAD + Glycine + Tetrahydrofolate <-> NADH + CO2 + NH3 + 5-10-Methylenetetrahydrofolate in the cytosol. glycine synthase (EC 1.4.4.2, 1.8.1.4, 2.1.2.10), encoded by 1590_._325_._peg_._1040.
- H+ + Hydroxypyruvate <-> CO2 + Glycolaldehyde in the cytosol. hydroxypyruvate carboxy-lyase (glycolaldehyde-forming) (EC 4.1.1.40), encoded by 1590_._325_._peg_._1814 or 1590_._325_._peg_._390.

Genes: 1590_._325_._peg_._2911, 1590_._325_._peg_._2728, 1590_._325_._peg_._2727, 1590_._325_._peg_._144, 1590_._325_._peg_._1040, 1590_._325_._peg_._1814, 1590_._325_._peg_._390

Subsystem: Glyoxylate and dicarboxylate metabolism